# Biotin metabolism - Rhizobium sp. 11515TR
KEGG pathway rhr00780
Organism: Rhizobium sp. 11515TR (Prokaryotes > Bacteria > Alphaproteobacteria > Rhizobium)
Derived from the reference map by orthology, which does not show that the pathway is active here.
Class: Metabolism > Metabolism of cofactors and vitamins

Pimeloyl-ACP biosynthesis, BioC-BioH pathway, malonyl-ACP => pimeloyl-ACP (module M00572, partly present)
1. Malonyl-[acyl-carrier protein] => Malonyl-[acp] methyl ester. Reaction R09543. No gene is listed for this step.
2. Malonyl-[acp] methyl ester => 3-Ketoglutaryl-[acp] methyl ester. Malonyl-[acp] methyl ester + Malonyl-[acyl-carrier protein] <=> 3-Ketoglutaryl-[acp] methyl ester + CO2 + Acyl-carrier protein (R10115, EC 2.3.1.179, 2.3.1.41). Catalysed by 3-oxoacyl-[acyl-carrier-protein] synthase I: CKA34_03495; 3-oxoacyl-[acyl-carrier-protein] synthase II: fabF (CKA34_09250), fabF (CKA34_12480), CKA34_13945, CKA34_13950.
3. 3-Ketoglutaryl-[acp] methyl ester => 3-Hydroxyglutaryl-[acp] methyl ester. 3-Ketoglutaryl-[acp] methyl ester + NADPH + H+ <=> 3-Hydroxyglutaryl-[acp] methyl ester + NADP+ (R10116, EC 1.1.1.100). Catalysed by 3-oxoacyl-[acyl-carrier protein] reductase: CKA34_02180, CKA34_02710, CKA34_08680, fabG (CKA34_09240), CKA34_09865, CKA34_14585, CKA34_17215, CKA34_19575, CKA34_20595, CKA34_24830, CKA34_24835, CKA34_26040, CKA34_27725, CKA34_27755, CKA34_28675, CKA34_29800, fabG (CKA34_30315), CKA34_32285.
4. 3-Hydroxyglutaryl-[acp] methyl ester => Enoylglutaryl-[acp] methyl ester. 3-Hydroxyglutaryl-[acp] methyl ester <=> Enoylglutaryl-[acp] methyl ester + H2O (R10117, EC 4.2.1.59). Catalysed by 3-hydroxyacyl-[acyl-carrier-protein] dehydratase: fabZ (CKA34_11985), CKA34_13955.
5. Enoylglutaryl-[acp] methyl ester => Glutaryl-[acp] methyl ester. Enoylglutaryl-[acp] methyl ester + NADPH + H+ <=> Glutaryl-[acp] methyl ester + NADP+ (R10118, EC 1.3.1.10). Catalysed by enoyl-[acyl-carrier protein] reductase I: CKA34_03500, CKA34_07625.
6. Glutaryl-[acp] methyl ester => 3-Ketopimeloyl-[acp] methyl ester. Glutaryl-[acp] methyl ester + Malonyl-[acyl-carrier protein] <=> 3-Ketopimeloyl-[acp] methyl ester + CO2 + Acyl-carrier protein (R10119, EC 2.3.1.179, 2.3.1.41). Catalysed by 3-oxoacyl-[acyl-carrier-protein] synthase I: CKA34_03495; 3-oxoacyl-[acyl-carrier-protein] synthase II: fabF, CKA34_13945, CKA34_13950.
7. 3-Ketopimeloyl-[acp] methyl ester => 3-Hydroxypimeloyl-[acp] methyl ester. 3-Ketopimeloyl-[acp] methyl ester + NADPH + H+ <=> 3-Hydroxypimeloyl-[acp] methyl ester + NADP+ (R10120, EC 1.1.1.100). Catalysed by 3-oxoacyl-[acyl-carrier protein] reductase: CKA34_02180, CKA34_02710, CKA34_08680, fabG, CKA34_09865, CKA34_14585, CKA34_17215, CKA34_19575, CKA34_20595, CKA34_24830, CKA34_24835, CKA34_26040, CKA34_27725, CKA34_27755, CKA34_28675, CKA34_29800, CKA34_32285.
8. 3-Hydroxypimeloyl-[acp] methyl ester => Enoylpimeloyl-[acp] methyl ester. 3-Hydroxypimeloyl-[acp] methyl ester <=> Enoylpimeloyl-[acp] methyl ester + H2O (R10121, EC 4.2.1.59). Catalysed by 3-hydroxyacyl-[acyl-carrier-protein] dehydratase: fabZ, CKA34_13955.
9. Enoylpimeloyl-[acp] methyl ester => Pimeloyl-[acyl-carrier protein] methyl ester. Enoylpimeloyl-[acp] methyl ester + NADPH + H+ <=> Pimeloyl-[acyl-carrier protein] methyl ester + NADP+ (R10122, EC 1.3.1.10). Catalysed by enoyl-[acyl-carrier protein] reductase I: CKA34_03500, CKA34_07625.
10. Pimeloyl-[acyl-carrier protein] methyl ester => Pimeloyl-[acyl-carrier protein]. Reaction R09725. No gene is listed for this step.

Further reactions
* Pimeloyl-[acyl-carrier protein] => 8-Amino-7-oxononanoate. Pimeloyl-[acyl-carrier protein] + L-Alanine <=> 8-Amino-7-oxononanoate + Acyl-carrier protein + CO2 (R10124, EC 2.3.1.47). Catalysed by 8-amino-7-oxononanoate synthase: CKA34_02255.
* Pimeloyl-CoA => 8-Amino-7-oxononanoate. Pimeloyl-CoA + L-Alanine <=> 8-Amino-7-oxononanoate + CoA + CO2 (R03210, EC 2.3.1.47). Catalysed by 8-amino-7-oxononanoate synthase: CKA34_02255.
* Biotin => Biotinyl-5'-AMP. ATP + Biotin <=> Diphosphate + Biotinyl-5'-AMP (R01074, EC 6.3.4.15). Catalysed by BirA family transcriptional regulator, biotin operon repressor / biotin---[acetyl-CoA-carboxylase] ligase: CKA34_10045.
* Biotinyl-5'-AMP => Holo-[carboxylase]. Biotinyl-5'-AMP + Apo-[carboxylase] <=> AMP + Holo-[carboxylase] (R05145, EC 6.3.4.15). Catalysed by BirA family transcriptional regulator, biotin operon repressor / biotin---[acetyl-CoA-carboxylase] ligase: CKA34_10045.
